One subsystem of ecModel (SysBioChalmers/EnzymeConstrained_humanModels), a genome-scale metabolic model of Homo sapiens: 74 reactions and 15 genes (part 1 of 2).

- 43 ATP + 43 H2O + mitoApo-[ACP] => 43 ADP + 3 alanine + arginine + asparagine + 13 aspartate + cysteine + 9 glutamate + 3 glutamine + 3 glycine + histidine + 8 isoleucine + 10 leucine + 7 lysine + 5 methionine + 3 phenylalanine + 43 Pi + 5 proline + 3 serine + threonine + 4 tyrosine + 6 valine in the mitochondria. HMR_5267, no gene assigned.
- antichymotrypsin + 211 ATP + 211 H2O => pmet_HMR_5261 in the lysosome. (arm), encoded by CTSA or LGMN or CTSZ or CTSH or CTSC or CTSD or CTSL or CTSV or CTSS or CTSB or TPP1 or CTSF or CTSO.
- 1.5632e-07 prot_P10619 [extracellular] + pmet_HMR_5261 [lysosome] => 211 ADP [lysosome] + 34 alanine [lysosome] + 16 arginine [lysosome] + 19 asparagine [lysosome] + 25 aspartate [lysosome] + 3 cysteine [lysosome] + 29 glutamate [lysosome] + 17 glutamine [lysosome] + 16 glycine [lysosome] + 9 histidine [lysosome] + 20 isoleucine [lysosome] + 59 leucine [lysosome] + 26 lysine [lysosome] + 14 methionine [lysosome] + 25 phenylalanine [lysosome] + 211 Pi [lysosome] + 16 proline [lysosome] + 30 serine [lysosome] + 29 threonine [lysosome] + 3 tryptophan [lysosome] + 9 tyrosine [lysosome] + 24 valine [lysosome]. (No1), encoded by CTSA.
- pmet_HMR_5261 [lysosome] + 6.0386e-06 prot_Q99538 [extracellular] => 211 ADP [lysosome] + 34 alanine [lysosome] + 16 arginine [lysosome] + 19 asparagine [lysosome] + 25 aspartate [lysosome] + 3 cysteine [lysosome] + 29 glutamate [lysosome] + 17 glutamine [lysosome] + 16 glycine [lysosome] + 9 histidine [lysosome] + 20 isoleucine [lysosome] + 59 leucine [lysosome] + 26 lysine [lysosome] + 14 methionine [lysosome] + 25 phenylalanine [lysosome] + 211 Pi [lysosome] + 16 proline [lysosome] + 30 serine [lysosome] + 29 threonine [lysosome] + 3 tryptophan [lysosome] + 9 tyrosine [lysosome] + 24 valine [lysosome]. (No2), encoded by LGMN.
- pmet_HMR_5261 [lysosome] + 4.5687e-05 prot_Q9UBR2 [extracellular] => 211 ADP [lysosome] + 34 alanine [lysosome] + 16 arginine [lysosome] + 19 asparagine [lysosome] + 25 aspartate [lysosome] + 3 cysteine [lysosome] + 29 glutamate [lysosome] + 17 glutamine [lysosome] + 16 glycine [lysosome] + 9 histidine [lysosome] + 20 isoleucine [lysosome] + 59 leucine [lysosome] + 26 lysine [lysosome] + 14 methionine [lysosome] + 25 phenylalanine [lysosome] + 211 Pi [lysosome] + 16 proline [lysosome] + 30 serine [lysosome] + 29 threonine [lysosome] + 3 tryptophan [lysosome] + 9 tyrosine [lysosome] + 24 valine [lysosome]. (No3), encoded by CTSZ.
- pmet_HMR_5261 [lysosome] + 0.00010979 prot_P09668 [extracellular] => 211 ADP [lysosome] + 34 alanine [lysosome] + 16 arginine [lysosome] + 19 asparagine [lysosome] + 25 aspartate [lysosome] + 3 cysteine [lysosome] + 29 glutamate [lysosome] + 17 glutamine [lysosome] + 16 glycine [lysosome] + 9 histidine [lysosome] + 20 isoleucine [lysosome] + 59 leucine [lysosome] + 26 lysine [lysosome] + 14 methionine [lysosome] + 25 phenylalanine [lysosome] + 211 Pi [lysosome] + 16 proline [lysosome] + 30 serine [lysosome] + 29 threonine [lysosome] + 3 tryptophan [lysosome] + 9 tyrosine [lysosome] + 24 valine [lysosome]. (No4), encoded by CTSH.
- pmet_HMR_5261 [lysosome] + 9.4805e-07 prot_P53634 [extracellular] => 211 ADP [lysosome] + 34 alanine [lysosome] + 16 arginine [lysosome] + 19 asparagine [lysosome] + 25 aspartate [lysosome] + 3 cysteine [lysosome] + 29 glutamate [lysosome] + 17 glutamine [lysosome] + 16 glycine [lysosome] + 9 histidine [lysosome] + 20 isoleucine [lysosome] + 59 leucine [lysosome] + 26 lysine [lysosome] + 14 methionine [lysosome] + 25 phenylalanine [lysosome] + 211 Pi [lysosome] + 16 proline [lysosome] + 30 serine [lysosome] + 29 threonine [lysosome] + 3 tryptophan [lysosome] + 9 tyrosine [lysosome] + 24 valine [lysosome]. (No5), encoded by CTSC.
- pmet_HMR_5261 [lysosome] + 8.8464e-06 prot_P07339 [extracellular] => 211 ADP [lysosome] + 34 alanine [lysosome] + 16 arginine [lysosome] + 19 asparagine [lysosome] + 25 aspartate [lysosome] + 3 cysteine [lysosome] + 29 glutamate [lysosome] + 17 glutamine [lysosome] + 16 glycine [lysosome] + 9 histidine [lysosome] + 20 isoleucine [lysosome] + 59 leucine [lysosome] + 26 lysine [lysosome] + 14 methionine [lysosome] + 25 phenylalanine [lysosome] + 211 Pi [lysosome] + 16 proline [lysosome] + 30 serine [lysosome] + 29 threonine [lysosome] + 3 tryptophan [lysosome] + 9 tyrosine [lysosome] + 24 valine [lysosome]. (No6), encoded by CTSD.
- pmet_HMR_5261 [lysosome] + 5.5556e-06 prot_P07711 [extracellular] => 211 ADP [lysosome] + 34 alanine [lysosome] + 16 arginine [lysosome] + 19 asparagine [lysosome] + 25 aspartate [lysosome] + 3 cysteine [lysosome] + 29 glutamate [lysosome] + 17 glutamine [lysosome] + 16 glycine [lysosome] + 9 histidine [lysosome] + 20 isoleucine [lysosome] + 59 leucine [lysosome] + 26 lysine [lysosome] + 14 methionine [lysosome] + 25 phenylalanine [lysosome] + 211 Pi [lysosome] + 16 proline [lysosome] + 30 serine [lysosome] + 29 threonine [lysosome] + 3 tryptophan [lysosome] + 9 tyrosine [lysosome] + 24 valine [lysosome]. (No7), encoded by CTSL.
- pmet_HMR_5261 [lysosome] + 1.7806e-06 prot_O60911 [extracellular] => 211 ADP [lysosome] + 34 alanine [lysosome] + 16 arginine [lysosome] + 19 asparagine [lysosome] + 25 aspartate [lysosome] + 3 cysteine [lysosome] + 29 glutamate [lysosome] + 17 glutamine [lysosome] + 16 glycine [lysosome] + 9 histidine [lysosome] + 20 isoleucine [lysosome] + 59 leucine [lysosome] + 26 lysine [lysosome] + 14 methionine [lysosome] + 25 phenylalanine [lysosome] + 211 Pi [lysosome] + 16 proline [lysosome] + 30 serine [lysosome] + 29 threonine [lysosome] + 3 tryptophan [lysosome] + 9 tyrosine [lysosome] + 24 valine [lysosome]. (No8), encoded by CTSV.
- pmet_HMR_5261 [lysosome] + 6.3131e-06 prot_P25774 [extracellular] => 211 ADP [lysosome] + 34 alanine [lysosome] + 16 arginine [lysosome] + 19 asparagine [lysosome] + 25 aspartate [lysosome] + 3 cysteine [lysosome] + 29 glutamate [lysosome] + 17 glutamine [lysosome] + 16 glycine [lysosome] + 9 histidine [lysosome] + 20 isoleucine [lysosome] + 59 leucine [lysosome] + 26 lysine [lysosome] + 14 methionine [lysosome] + 25 phenylalanine [lysosome] + 211 Pi [lysosome] + 16 proline [lysosome] + 30 serine [lysosome] + 29 threonine [lysosome] + 3 tryptophan [lysosome] + 9 tyrosine [lysosome] + 24 valine [lysosome]. (No9), encoded by CTSS.
- pmet_HMR_5261 [lysosome] + 7.6313e-07 prot_P07858 [extracellular] => 211 ADP [lysosome] + 34 alanine [lysosome] + 16 arginine [lysosome] + 19 asparagine [lysosome] + 25 aspartate [lysosome] + 3 cysteine [lysosome] + 29 glutamate [lysosome] + 17 glutamine [lysosome] + 16 glycine [lysosome] + 9 histidine [lysosome] + 20 isoleucine [lysosome] + 59 leucine [lysosome] + 26 lysine [lysosome] + 14 methionine [lysosome] + 25 phenylalanine [lysosome] + 211 Pi [lysosome] + 16 proline [lysosome] + 30 serine [lysosome] + 29 threonine [lysosome] + 3 tryptophan [lysosome] + 9 tyrosine [lysosome] + 24 valine [lysosome]. (No10), encoded by CTSB.
- pmet_HMR_5261 [lysosome] + 6.6677e-06 prot_O14773 [extracellular] => 211 ADP [lysosome] + 34 alanine [lysosome] + 16 arginine [lysosome] + 19 asparagine [lysosome] + 25 aspartate [lysosome] + 3 cysteine [lysosome] + 29 glutamate [lysosome] + 17 glutamine [lysosome] + 16 glycine [lysosome] + 9 histidine [lysosome] + 20 isoleucine [lysosome] + 59 leucine [lysosome] + 26 lysine [lysosome] + 14 methionine [lysosome] + 25 phenylalanine [lysosome] + 211 Pi [lysosome] + 16 proline [lysosome] + 30 serine [lysosome] + 29 threonine [lysosome] + 3 tryptophan [lysosome] + 9 tyrosine [lysosome] + 24 valine [lysosome]. (No11), encoded by TPP1.
- pmet_HMR_5261 [lysosome] + 9.5785e-05 prot_Q9UBX1 [extracellular] => 211 ADP [lysosome] + 34 alanine [lysosome] + 16 arginine [lysosome] + 19 asparagine [lysosome] + 25 aspartate [lysosome] + 3 cysteine [lysosome] + 29 glutamate [lysosome] + 17 glutamine [lysosome] + 16 glycine [lysosome] + 9 histidine [lysosome] + 20 isoleucine [lysosome] + 59 leucine [lysosome] + 26 lysine [lysosome] + 14 methionine [lysosome] + 25 phenylalanine [lysosome] + 211 Pi [lysosome] + 16 proline [lysosome] + 30 serine [lysosome] + 29 threonine [lysosome] + 3 tryptophan [lysosome] + 9 tyrosine [lysosome] + 24 valine [lysosome]. (No12), encoded by CTSF.
- pmet_HMR_5261 [lysosome] + 7.6313e-07 prot_P43234 [extracellular] => 211 ADP [lysosome] + 34 alanine [lysosome] + 16 arginine [lysosome] + 19 asparagine [lysosome] + 25 aspartate [lysosome] + 3 cysteine [lysosome] + 29 glutamate [lysosome] + 17 glutamine [lysosome] + 16 glycine [lysosome] + 9 histidine [lysosome] + 20 isoleucine [lysosome] + 59 leucine [lysosome] + 26 lysine [lysosome] + 14 methionine [lysosome] + 25 phenylalanine [lysosome] + 211 Pi [lysosome] + 16 proline [lysosome] + 30 serine [lysosome] + 29 threonine [lysosome] + 3 tryptophan [lysosome] + 9 tyrosine [lysosome] + 24 valine [lysosome]. (No13), encoded by CTSO.
- antitrypsin + 209 ATP + 209 H2O => pmet_HMR_5263 in the lysosome. (arm), encoded by CTSA or LGMN or CTSZ or CTSH or CTSC or CTSD or CTSL or CTSV or CTSS or CTSB or TPP1 or CTSF or CTSO.
- 1.5632e-07 prot_P10619 [extracellular] + pmet_HMR_5263 [lysosome] => 209 ADP [lysosome] + 26 alanine [lysosome] + 7 arginine [lysosome] + 19 asparagine [lysosome] + 24 aspartate [lysosome] + 3 cysteine [lysosome] + 32 glutamate [lysosome] + 18 glutamine [lysosome] + 24 glycine [lysosome] + 13 histidine [lysosome] + 20 isoleucine [lysosome] + 51 leucine [lysosome] + 34 lysine [lysosome] + 10 methionine [lysosome] + 27 phenylalanine [lysosome] + 209 Pi [lysosome] + 19 proline [lysosome] + 25 serine [lysosome] + 30 threonine [lysosome] + 3 tryptophan [lysosome] + 6 tyrosine [lysosome] + 27 valine [lysosome]. (No1), encoded by CTSA.
- 6.0386e-06 prot_Q99538 [extracellular] + pmet_HMR_5263 [lysosome] => 209 ADP [lysosome] + 26 alanine [lysosome] + 7 arginine [lysosome] + 19 asparagine [lysosome] + 24 aspartate [lysosome] + 3 cysteine [lysosome] + 32 glutamate [lysosome] + 18 glutamine [lysosome] + 24 glycine [lysosome] + 13 histidine [lysosome] + 20 isoleucine [lysosome] + 51 leucine [lysosome] + 34 lysine [lysosome] + 10 methionine [lysosome] + 27 phenylalanine [lysosome] + 209 Pi [lysosome] + 19 proline [lysosome] + 25 serine [lysosome] + 30 threonine [lysosome] + 3 tryptophan [lysosome] + 6 tyrosine [lysosome] + 27 valine [lysosome]. (No2), encoded by LGMN.
- 4.5687e-05 prot_Q9UBR2 [extracellular] + pmet_HMR_5263 [lysosome] => 209 ADP [lysosome] + 26 alanine [lysosome] + 7 arginine [lysosome] + 19 asparagine [lysosome] + 24 aspartate [lysosome] + 3 cysteine [lysosome] + 32 glutamate [lysosome] + 18 glutamine [lysosome] + 24 glycine [lysosome] + 13 histidine [lysosome] + 20 isoleucine [lysosome] + 51 leucine [lysosome] + 34 lysine [lysosome] + 10 methionine [lysosome] + 27 phenylalanine [lysosome] + 209 Pi [lysosome] + 19 proline [lysosome] + 25 serine [lysosome] + 30 threonine [lysosome] + 3 tryptophan [lysosome] + 6 tyrosine [lysosome] + 27 valine [lysosome]. (No3), encoded by CTSZ.
- 0.00010979 prot_P09668 [extracellular] + pmet_HMR_5263 [lysosome] => 209 ADP [lysosome] + 26 alanine [lysosome] + 7 arginine [lysosome] + 19 asparagine [lysosome] + 24 aspartate [lysosome] + 3 cysteine [lysosome] + 32 glutamate [lysosome] + 18 glutamine [lysosome] + 24 glycine [lysosome] + 13 histidine [lysosome] + 20 isoleucine [lysosome] + 51 leucine [lysosome] + 34 lysine [lysosome] + 10 methionine [lysosome] + 27 phenylalanine [lysosome] + 209 Pi [lysosome] + 19 proline [lysosome] + 25 serine [lysosome] + 30 threonine [lysosome] + 3 tryptophan [lysosome] + 6 tyrosine [lysosome] + 27 valine [lysosome]. (No4), encoded by CTSH.
- 9.4805e-07 prot_P53634 [extracellular] + pmet_HMR_5263 [lysosome] => 209 ADP [lysosome] + 26 alanine [lysosome] + 7 arginine [lysosome] + 19 asparagine [lysosome] + 24 aspartate [lysosome] + 3 cysteine [lysosome] + 32 glutamate [lysosome] + 18 glutamine [lysosome] + 24 glycine [lysosome] + 13 histidine [lysosome] + 20 isoleucine [lysosome] + 51 leucine [lysosome] + 34 lysine [lysosome] + 10 methionine [lysosome] + 27 phenylalanine [lysosome] + 209 Pi [lysosome] + 19 proline [lysosome] + 25 serine [lysosome] + 30 threonine [lysosome] + 3 tryptophan [lysosome] + 6 tyrosine [lysosome] + 27 valine [lysosome]. (No5), encoded by CTSC.
- 8.8464e-06 prot_P07339 [extracellular] + pmet_HMR_5263 [lysosome] => 209 ADP [lysosome] + 26 alanine [lysosome] + 7 arginine [lysosome] + 19 asparagine [lysosome] + 24 aspartate [lysosome] + 3 cysteine [lysosome] + 32 glutamate [lysosome] + 18 glutamine [lysosome] + 24 glycine [lysosome] + 13 histidine [lysosome] + 20 isoleucine [lysosome] + 51 leucine [lysosome] + 34 lysine [lysosome] + 10 methionine [lysosome] + 27 phenylalanine [lysosome] + 209 Pi [lysosome] + 19 proline [lysosome] + 25 serine [lysosome] + 30 threonine [lysosome] + 3 tryptophan [lysosome] + 6 tyrosine [lysosome] + 27 valine [lysosome]. (No6), encoded by CTSD.
- 5.5556e-06 prot_P07711 [extracellular] + pmet_HMR_5263 [lysosome] => 209 ADP [lysosome] + 26 alanine [lysosome] + 7 arginine [lysosome] + 19 asparagine [lysosome] + 24 aspartate [lysosome] + 3 cysteine [lysosome] + 32 glutamate [lysosome] + 18 glutamine [lysosome] + 24 glycine [lysosome] + 13 histidine [lysosome] + 20 isoleucine [lysosome] + 51 leucine [lysosome] + 34 lysine [lysosome] + 10 methionine [lysosome] + 27 phenylalanine [lysosome] + 209 Pi [lysosome] + 19 proline [lysosome] + 25 serine [lysosome] + 30 threonine [lysosome] + 3 tryptophan [lysosome] + 6 tyrosine [lysosome] + 27 valine [lysosome]. (No7), encoded by CTSL.
- 1.7806e-06 prot_O60911 [extracellular] + pmet_HMR_5263 [lysosome] => 209 ADP [lysosome] + 26 alanine [lysosome] + 7 arginine [lysosome] + 19 asparagine [lysosome] + 24 aspartate [lysosome] + 3 cysteine [lysosome] + 32 glutamate [lysosome] + 18 glutamine [lysosome] + 24 glycine [lysosome] + 13 histidine [lysosome] + 20 isoleucine [lysosome] + 51 leucine [lysosome] + 34 lysine [lysosome] + 10 methionine [lysosome] + 27 phenylalanine [lysosome] + 209 Pi [lysosome] + 19 proline [lysosome] + 25 serine [lysosome] + 30 threonine [lysosome] + 3 tryptophan [lysosome] + 6 tyrosine [lysosome] + 27 valine [lysosome]. (No8), encoded by CTSV.
- 6.3131e-06 prot_P25774 [extracellular] + pmet_HMR_5263 [lysosome] => 209 ADP [lysosome] + 26 alanine [lysosome] + 7 arginine [lysosome] + 19 asparagine [lysosome] + 24 aspartate [lysosome] + 3 cysteine [lysosome] + 32 glutamate [lysosome] + 18 glutamine [lysosome] + 24 glycine [lysosome] + 13 histidine [lysosome] + 20 isoleucine [lysosome] + 51 leucine [lysosome] + 34 lysine [lysosome] + 10 methionine [lysosome] + 27 phenylalanine [lysosome] + 209 Pi [lysosome] + 19 proline [lysosome] + 25 serine [lysosome] + 30 threonine [lysosome] + 3 tryptophan [lysosome] + 6 tyrosine [lysosome] + 27 valine [lysosome]. (No9), encoded by CTSS.
- 7.6313e-07 prot_P07858 [extracellular] + pmet_HMR_5263 [lysosome] => 209 ADP [lysosome] + 26 alanine [lysosome] + 7 arginine [lysosome] + 19 asparagine [lysosome] + 24 aspartate [lysosome] + 3 cysteine [lysosome] + 32 glutamate [lysosome] + 18 glutamine [lysosome] + 24 glycine [lysosome] + 13 histidine [lysosome] + 20 isoleucine [lysosome] + 51 leucine [lysosome] + 34 lysine [lysosome] + 10 methionine [lysosome] + 27 phenylalanine [lysosome] + 209 Pi [lysosome] + 19 proline [lysosome] + 25 serine [lysosome] + 30 threonine [lysosome] + 3 tryptophan [lysosome] + 6 tyrosine [lysosome] + 27 valine [lysosome]. (No10), encoded by CTSB.
- 6.6677e-06 prot_O14773 [extracellular] + pmet_HMR_5263 [lysosome] => 209 ADP [lysosome] + 26 alanine [lysosome] + 7 arginine [lysosome] + 19 asparagine [lysosome] + 24 aspartate [lysosome] + 3 cysteine [lysosome] + 32 glutamate [lysosome] + 18 glutamine [lysosome] + 24 glycine [lysosome] + 13 histidine [lysosome] + 20 isoleucine [lysosome] + 51 leucine [lysosome] + 34 lysine [lysosome] + 10 methionine [lysosome] + 27 phenylalanine [lysosome] + 209 Pi [lysosome] + 19 proline [lysosome] + 25 serine [lysosome] + 30 threonine [lysosome] + 3 tryptophan [lysosome] + 6 tyrosine [lysosome] + 27 valine [lysosome]. (No11), encoded by TPP1.
- 9.5785e-05 prot_Q9UBX1 [extracellular] + pmet_HMR_5263 [lysosome] => 209 ADP [lysosome] + 26 alanine [lysosome] + 7 arginine [lysosome] + 19 asparagine [lysosome] + 24 aspartate [lysosome] + 3 cysteine [lysosome] + 32 glutamate [lysosome] + 18 glutamine [lysosome] + 24 glycine [lysosome] + 13 histidine [lysosome] + 20 isoleucine [lysosome] + 51 leucine [lysosome] + 34 lysine [lysosome] + 10 methionine [lysosome] + 27 phenylalanine [lysosome] + 209 Pi [lysosome] + 19 proline [lysosome] + 25 serine [lysosome] + 30 threonine [lysosome] + 3 tryptophan [lysosome] + 6 tyrosine [lysosome] + 27 valine [lysosome]. (No12), encoded by CTSF.
- 7.6313e-07 prot_P43234 [extracellular] + pmet_HMR_5263 [lysosome] => 209 ADP [lysosome] + 26 alanine [lysosome] + 7 arginine [lysosome] + 19 asparagine [lysosome] + 24 aspartate [lysosome] + 3 cysteine [lysosome] + 32 glutamate [lysosome] + 18 glutamine [lysosome] + 24 glycine [lysosome] + 13 histidine [lysosome] + 20 isoleucine [lysosome] + 51 leucine [lysosome] + 34 lysine [lysosome] + 10 methionine [lysosome] + 27 phenylalanine [lysosome] + 209 Pi [lysosome] + 19 proline [lysosome] + 25 serine [lysosome] + 30 threonine [lysosome] + 3 tryptophan [lysosome] + 6 tyrosine [lysosome] + 27 valine [lysosome]. (No13), encoded by CTSO.
- 203 ATP + 203 H2O + haptoglobin => pmet_HMR_5274 in the lysosome. (arm), encoded by CTSA or LGMN or CTSZ or CTSH or CTSC or CTSD or CTSL or CTSV or CTSS or CTSB or TPP1 or CTSF or CTSO.
- 1.5632e-07 prot_P10619 [extracellular] + pmet_HMR_5274 [lysosome] => 203 ADP [lysosome] + 30 alanine [lysosome] + 9 arginine [lysosome] + 21 asparagine [lysosome] + 25 aspartate [lysosome] + 12 cysteine [lysosome] + 25 glutamate [lysosome] + 17 glutamine [lysosome] + 31 glycine [lysosome] + 13 histidine [lysosome] + 18 isoleucine [lysosome] + 31 leucine [lysosome] + 35 lysine [lysosome] + 5 methionine [lysosome] + 8 phenylalanine [lysosome] + 203 Pi [lysosome] + 21 proline [lysosome] + 18 serine [lysosome] + 22 threonine [lysosome] + 8 tryptophan [lysosome] + 21 tyrosine [lysosome] + 36 valine [lysosome]. (No1), encoded by CTSA.
- 6.0386e-06 prot_Q99538 [extracellular] + pmet_HMR_5274 [lysosome] => 203 ADP [lysosome] + 30 alanine [lysosome] + 9 arginine [lysosome] + 21 asparagine [lysosome] + 25 aspartate [lysosome] + 12 cysteine [lysosome] + 25 glutamate [lysosome] + 17 glutamine [lysosome] + 31 glycine [lysosome] + 13 histidine [lysosome] + 18 isoleucine [lysosome] + 31 leucine [lysosome] + 35 lysine [lysosome] + 5 methionine [lysosome] + 8 phenylalanine [lysosome] + 203 Pi [lysosome] + 21 proline [lysosome] + 18 serine [lysosome] + 22 threonine [lysosome] + 8 tryptophan [lysosome] + 21 tyrosine [lysosome] + 36 valine [lysosome]. (No2), encoded by LGMN.
- 4.5687e-05 prot_Q9UBR2 [extracellular] + pmet_HMR_5274 [lysosome] => 203 ADP [lysosome] + 30 alanine [lysosome] + 9 arginine [lysosome] + 21 asparagine [lysosome] + 25 aspartate [lysosome] + 12 cysteine [lysosome] + 25 glutamate [lysosome] + 17 glutamine [lysosome] + 31 glycine [lysosome] + 13 histidine [lysosome] + 18 isoleucine [lysosome] + 31 leucine [lysosome] + 35 lysine [lysosome] + 5 methionine [lysosome] + 8 phenylalanine [lysosome] + 203 Pi [lysosome] + 21 proline [lysosome] + 18 serine [lysosome] + 22 threonine [lysosome] + 8 tryptophan [lysosome] + 21 tyrosine [lysosome] + 36 valine [lysosome]. (No3), encoded by CTSZ.
- 0.00010979 prot_P09668 [extracellular] + pmet_HMR_5274 [lysosome] => 203 ADP [lysosome] + 30 alanine [lysosome] + 9 arginine [lysosome] + 21 asparagine [lysosome] + 25 aspartate [lysosome] + 12 cysteine [lysosome] + 25 glutamate [lysosome] + 17 glutamine [lysosome] + 31 glycine [lysosome] + 13 histidine [lysosome] + 18 isoleucine [lysosome] + 31 leucine [lysosome] + 35 lysine [lysosome] + 5 methionine [lysosome] + 8 phenylalanine [lysosome] + 203 Pi [lysosome] + 21 proline [lysosome] + 18 serine [lysosome] + 22 threonine [lysosome] + 8 tryptophan [lysosome] + 21 tyrosine [lysosome] + 36 valine [lysosome]. (No4), encoded by CTSH.
- 9.4805e-07 prot_P53634 [extracellular] + pmet_HMR_5274 [lysosome] => 203 ADP [lysosome] + 30 alanine [lysosome] + 9 arginine [lysosome] + 21 asparagine [lysosome] + 25 aspartate [lysosome] + 12 cysteine [lysosome] + 25 glutamate [lysosome] + 17 glutamine [lysosome] + 31 glycine [lysosome] + 13 histidine [lysosome] + 18 isoleucine [lysosome] + 31 leucine [lysosome] + 35 lysine [lysosome] + 5 methionine [lysosome] + 8 phenylalanine [lysosome] + 203 Pi [lysosome] + 21 proline [lysosome] + 18 serine [lysosome] + 22 threonine [lysosome] + 8 tryptophan [lysosome] + 21 tyrosine [lysosome] + 36 valine [lysosome]. (No5), encoded by CTSC.
- 8.8464e-06 prot_P07339 [extracellular] + pmet_HMR_5274 [lysosome] => 203 ADP [lysosome] + 30 alanine [lysosome] + 9 arginine [lysosome] + 21 asparagine [lysosome] + 25 aspartate [lysosome] + 12 cysteine [lysosome] + 25 glutamate [lysosome] + 17 glutamine [lysosome] + 31 glycine [lysosome] + 13 histidine [lysosome] + 18 isoleucine [lysosome] + 31 leucine [lysosome] + 35 lysine [lysosome] + 5 methionine [lysosome] + 8 phenylalanine [lysosome] + 203 Pi [lysosome] + 21 proline [lysosome] + 18 serine [lysosome] + 22 threonine [lysosome] + 8 tryptophan [lysosome] + 21 tyrosine [lysosome] + 36 valine [lysosome]. (No6), encoded by CTSD.
- 5.5556e-06 prot_P07711 [extracellular] + pmet_HMR_5274 [lysosome] => 203 ADP [lysosome] + 30 alanine [lysosome] + 9 arginine [lysosome] + 21 asparagine [lysosome] + 25 aspartate [lysosome] + 12 cysteine [lysosome] + 25 glutamate [lysosome] + 17 glutamine [lysosome] + 31 glycine [lysosome] + 13 histidine [lysosome] + 18 isoleucine [lysosome] + 31 leucine [lysosome] + 35 lysine [lysosome] + 5 methionine [lysosome] + 8 phenylalanine [lysosome] + 203 Pi [lysosome] + 21 proline [lysosome] + 18 serine [lysosome] + 22 threonine [lysosome] + 8 tryptophan [lysosome] + 21 tyrosine [lysosome] + 36 valine [lysosome]. (No7), encoded by CTSL.

Subsystem: Protein degradation